superpathway of chorismate metabolism in Lactiplantibacillus plantarum
Subsystem of Lactobacillus plantarum strain 43-3 (Tjmoutinho/Lactobacillus), a genome-scale metabolic model of Lactiplantibacillus plantarum. It holds 3 reactions and 2 genes.
The model file names no subsystems; reactions are grouped by the subsystem or pathway that their identifiers have in BiGG, VMH, KEGG or MetaCyc, so a group may be only a fragment of its pathway.

1. GTP 7,8-8,9-dihydrolase (rxn00299_c), EC 3.5.4.16
   H2O + GTP => Formate + H+ + 7,8-Dihydroneopterin 3'-triphosphate  (cytosol)
   Genes: 1590_._191_._peg_._2107 or 1590_._191_._peg_._860

2. 1,4-dihydroxy-2-naphthoate octaprenyltransferase (rxn08333_c), EC 2.5.1.74
   1-4-Dihydroxy-2-naphthoate + Farnesylfarnesylgeraniol => CO2 + PPi + 2-Demethylmenaquinol 8  (cytosol)

3. S-adenosylmethione:2-demthylmenaquinole methyltransferase (menaquinone 8) (rxn08130_c), EC 2.1.1.163
   S-Adenosyl-L-methionine + 2-Demethylmenaquinol 8 => S-Adenosyl-homocysteine + H+ + Menaquinol 8  (cytosol)